A KEGG organism pathway
Organism: Helicobacter pylori Lithuania75 (Prokaryotes > Bacteria > Campylobacterota > Helicobacter)
Derived from the reference map by orthology, which does not show that the pathway is active here.

Reaction sequence 1:
(1) UDP => dUDP. dUDP + Thioredoxin disulfide + H2O <=> Thioredoxin + UDP (R02018, EC 1.17.4.1). Catalysed by ribonucleoside-diphosphate reductase alpha chain: HPLT_03385; ribonucleoside-diphosphate reductase beta chain: nrdF (HPLT_05395).
(2) dUDP <=> dUTP. ATP + dUDP <=> ADP + dUTP (R02331, EC 2.7.4.6). Catalysed by nucleoside-diphosphate kinase: ndk (HPLT_01035).
(3) dUTP => dUMP. dUTP + H2O <=> dUMP + Diphosphate (R02100, EC 3.6.1.23). Catalysed by dUTP diphosphatase: dut (HPLT_04380).
(4) dUMP => dTMP. 5,10-Methylenetetrahydrofolate + dUMP + NADPH + H+ <=> Tetrahydrofolate + dTMP + NADP+ (R06613, EC 2.1.1.148). Catalysed by thymidylate synthase (FAD): thyX (HPLT_07625).
(5) dTMP => dTDP. ATP + dTMP <=> ADP + dTDP (R02094, EC 2.7.4.9). Catalysed by dTMP kinase: tmk (HPLT_07330).
(6) dTDP <=> dTTP. ATP + dTDP <=> ADP + dTTP (R02093, EC 2.7.4.6). Catalysed by nucleoside-diphosphate kinase: ndk.

Reaction sequence 2:
(1) UMP <=> UDP. ATP + UMP <=> ADP + UDP (R00158, EC 2.7.4.22). Catalysed by uridylate kinase: pyrH (HPLT_03920).
(2) UDP <=> UTP. ATP + UDP <=> ADP + UTP (R00156, EC 2.7.4.6). Catalysed by nucleoside-diphosphate kinase: ndk.
(3) UTP => CTP. ATP + UTP + Ammonia <=> ADP + Orthophosphate + CTP (R00571, EC 6.3.4.2). Catalysed by CTP synthase: pyrG (HPLT_01775). Alternatively: ATP + UTP + L-Glutamine + H2O <=> ADP + Orthophosphate + CTP + L-Glutamate (R00573, EC 6.3.4.2). Catalysed by CTP synthase: pyrG.
(4) CTP <=> CDP. ATP + CDP <=> ADP + CTP (R00570, EC 2.7.4.6). Catalysed by nucleoside-diphosphate kinase: ndk.

Reaction sequence 3:
(1) ADP => dADP. dADP + Thioredoxin disulfide + H2O <=> Thioredoxin + ADP (R02017, EC 1.17.4.1). Catalysed by ribonucleoside-diphosphate reductase alpha chain: HPLT_03385; ribonucleoside-diphosphate reductase beta chain: nrdF.
(2) dADP => dATP. ATP + dADP <=> ADP + dATP (R01137, EC 2.7.4.6). Catalysed by nucleoside-diphosphate kinase: ndk.
(3) New starting compound: GDP => dGDP. dGDP + Thioredoxin disulfide + H2O <=> GDP + Thioredoxin (R02019, EC 1.17.4.1). Catalysed by ribonucleoside-diphosphate reductase alpha chain: HPLT_03385; ribonucleoside-diphosphate reductase beta chain: nrdF.
(4) dGDP => dGTP. ATP + dGDP <=> ADP + dGTP (R01857, EC 2.7.4.6). Catalysed by nucleoside-diphosphate kinase: ndk.
(5) New starting compound: CDP => dCDP. dCDP + Thioredoxin disulfide + H2O <=> Thioredoxin + CDP (R02024, EC 1.17.4.1). Catalysed by ribonucleoside-diphosphate reductase alpha chain: HPLT_03385; ribonucleoside-diphosphate reductase beta chain: nrdF.
(6) dCDP <=> dCTP. ATP + dCDP <=> ADP + dCTP (R02326, EC 2.7.4.6). Catalysed by nucleoside-diphosphate kinase: ndk.
(7) New starting compound: UDP => dUDP. Reaction R02018 (HPLT_03385, nrdF), as in step 1 of reaction sequence 1.
(8) dUDP <=> dUTP. Reaction R02331 (ndk), as in step 2 of reaction sequence 1.

Reaction sequence 4:
(1) L-Glutamine => Carbamoyl phosphate. 2 ATP + L-Glutamine + HCO3- + H2O <=> 2 ADP + Orthophosphate + L-Glutamate + Carbamoyl phosphate (R00575, EC 6.3.5.5). Catalysed by carbamoyl-phosphate synthase large subunit: carB (HPLT_04670); carbamoyl-phosphate synthase small subunit: HPLT_06190.
(2) Carbamoyl phosphate => N-Carbamoyl-L-aspartate. Carbamoyl phosphate + L-Aspartate <=> Orthophosphate + N-Carbamoyl-L-aspartate (R01397, EC 2.1.3.2). Catalysed by aspartate carbamoyltransferase catalytic subunit: pyrB (HPLT_01865).
(3) N-Carbamoyl-L-aspartate <=> (S)-Dihydroorotate. (S)-Dihydroorotate + H2O <=> N-Carbamoyl-L-aspartate (R01993, EC 3.5.2.3). Catalysed by dihydroorotase: HPLT_02890, HPLT_01370.
(4) (S)-Dihydroorotate <=> Orotate. (S)-Dihydroorotate + Quinone <=> Orotate + Hydroquinone (R01868, EC 1.3.5.2). Catalysed by dihydroorotate dehydrogenase: HPLT_02245.
(5) Orotate + 5-Phospho-alpha-D-ribose 1-diphosphate <=> Orotidine 5'-phosphate. Orotidine 5'-phosphate + Diphosphate <=> Orotate + 5-Phospho-alpha-D-ribose 1-diphosphate (R01870, EC 2.4.2.10). Catalysed by orotate phosphoribosyltransferase: pyrE (HPLT_06310).
(6) Orotidine 5'-phosphate => UMP. Orotidine 5'-phosphate <=> UMP + CO2 (R00965, EC 4.1.1.23). Catalysed by orotidine-5'-phosphate decarboxylase: HPLT_00025.

Further reactions:
* 3-Oxopropanoate => 3-Hydroxypropanoate. 3-Hydroxypropanoate + NADP+ <=> 3-Oxopropanoate + NADPH + H+ (R09289, EC 1.1.1.-). Catalysed by 3-hydroxy acid dehydrogenase / malonic semialdehyde reductase: HPLT_05430.
* UMP => Uridine. UMP + H2O <=> Uridine + Orthophosphate (R00963, EC 3.1.3.5). Catalysed by 5'/3'-nucleotidase: surE (HPLT_04725).
* dUMP => dUDP. ATP + dUMP <=> ADP + dUDP (R02098, EC 2.7.4.9). Catalysed by dTMP kinase: tmk.
* dUMP => Deoxyuridine. dUMP + H2O <=> Deoxyuridine + Orthophosphate (R02102, EC 3.1.3.5). Catalysed by 5'/3'-nucleotidase: surE.
* dTMP => Thymidine. dTMP + H2O <=> Thymidine + Orthophosphate (R01569, EC 3.1.3.5). Catalysed by 5'/3'-nucleotidase: surE.
* dTTP => dTMP. dTTP + H2O <=> dTMP + Diphosphate (R11323, EC 3.6.1.-). Catalysed by nucleoside triphosphate pyrophosphatase: HPLT_06210.
* UTP => UMP. UTP + H2O <=> UMP + Diphosphate (R00662, EC 3.6.1.-). Catalysed by nucleoside triphosphate pyrophosphatase: HPLT_06210.
* CTP => CMP. CTP + H2O <=> CMP + Diphosphate (R00515, EC 3.6.1.-). Catalysed by nucleoside triphosphate pyrophosphatase: HPLT_06210.
* CMP => Cytidine. CMP + H2O <=> Cytidine + Orthophosphate (R00511, EC 3.1.3.5). Catalysed by 5'/3'-nucleotidase: surE.
* dCMP => Deoxycytidine. dCMP + H2O <=> Deoxycytidine + Orthophosphate (R01664, EC 3.1.3.5). Catalysed by 5'/3'-nucleotidase: surE.
* 2'-Deoxy-5-hydroxymethylcytidine-5'-diphosphate => 2'-Deoxy-5-hydroxymethylcytidine-5'-triphosphate. 2'-Deoxy-5-hydroxymethylcytidine-5'-diphosphate + ATP <=> 2'-Deoxy-5-hydroxymethylcytidine-5'-triphosphate + ADP (R00139, EC 2.7.4.6). Catalysed by nucleoside-diphosphate kinase: ndk.
* dCTP => dUTP. dCTP + H2O <=> dUTP + Ammonia (R02325, EC 3.5.4.13). Catalysed by dCTP deaminase: dcd (HPLT_05355).
* 2',3'-Cyclic UMP => 3'-UMP. 2',3'-Cyclic UMP + H2O <=> 3'-UMP (R03538, EC 3.1.4.16). Catalysed by 2',3'-cyclic-nucleotide 2'-phosphodiesterase / 3'-nucleotidase: HPLT_00560.
* 3'-UMP => Uridine. 3'-UMP + H2O <=> Uridine + Orthophosphate (R01877, EC 3.1.3.6). Catalysed by 2',3'-cyclic-nucleotide 2'-phosphodiesterase / 3'-nucleotidase: HPLT_00560; 5'/3'-nucleotidase: surE.
* 2',3'-Cyclic CMP => 3'-CMP. 2',3'-Cyclic CMP + H2O <=> 3'-CMP (R03929, EC 3.1.4.16). Catalysed by 2',3'-cyclic-nucleotide 2'-phosphodiesterase / 3'-nucleotidase: HPLT_00560.
* 3'-CMP => Cytidine. 3'-CMP + H2O <=> Cytidine + Orthophosphate (R02370, EC 3.1.3.6). Catalysed by 2',3'-cyclic-nucleotide 2'-phosphodiesterase / 3'-nucleotidase: HPLT_00560; 5'/3'-nucleotidase: surE.

The pathway described above: Pyrimidine metabolism - Helicobacter pylori Lithuania75
KEGG pathway hph00240
Class: Metabolism > Nucleotide metabolism

Modules complete in this genome:
* Pyrimidine ribonucleotide biosynthesis, UMP => UDP/UTP,CDP/CTP (M00052)
* Deoxyribonucleotide biosynthesis, ADP/GDP/CDP/UDP => dATP/dGTP/dCTP/dUTP (M00053)
* Pyrimidine deoxyribonucleotide biosynthesis, UDP => dTTP (M00938)
